Model Exported from COBRA Toolbox (emilpaulitz/PCM): pseudo reaction
Organism: Arabidopsis thaliana
15 reactions and 1 gene.

1. PigmentPool (biomass)
   0.1305 beta-Carotene + [PR010401] Chlorophyll_a + 0.3212 [PR010401] Chlorophyll_b + 0.0112 Zeaxanthin + 0.0112 Antheraxanthin + 0.1497 Lutein + 0.0596 neoxanthin + 0.0112 Violaxanthin + 0.1 epsilon-Carotene + 0.1 7,8-Dihydro-beta-carotene + 0.1 (3Z)-Phytochromobilin -> Pigments  (chloroplast)

2. BiomassRxn (biomass)
   5 H2O, water + 10 Adenosine 5-triphosphate + Nicotinamide adenine dinucleotide + 6 Nicotinamide adenine dinucleotide phosphate - reduced + 2.5 O2, oxygen + Glucose + 5 H+, proton + Pigments + Proteins + Lipid + Starch, X+5 glucose units + Secondary metabolites and precursors prod. in chloroplast + Nucleotides lump metabolite -> 5 Nicotinamide adenine dinucleotide phosphate + 10 Adenosine 5-diphosphate + 10 Orthophosphate  (chloroplast)

3. ProteinPool (biomass)
   0.252 L-Glutamyl-tRNA(Glu) + 0.301 L-Alanyl-tRNA + 0.262 L-Arginyl-tRNA(Arg) + 0.073 L-Cysteinyl-tRNA(Cys) + 0.267 Glycyl-tRNA(Gly) + 0.341 L-Seryl-tRNA(Ser) + 0.225 L-Lysyl-tRNA + 0.094 L-Methionyl-tRNA + 0.162 L-Asparaginyl-tRNA(Asn) + 0.194 L-Isoleucyl-tRNA(Ile) + 0.257 L-Valyl-tRNA(Val) + 0.209 L-Aspartyl-tRNA(Asp) + 0.105 L-Tyrosyl-tRNA(Tyr) + 0.502 L-Tryptophanyl-tRNA(Trp) + 0.122 L-Prolyl-tRNA(Pro) + 0.147 Glutaminyl-tRNA + 0.094 L-Histidyl-tRNA(His) + 0.377 L-Leucyl-tRNA + 0.156 L-Phenylalanyl-tRNA(Phe) + 0.192 L-Threonyl-tRNA(Thr) -> 0.252 tRNA(Glu) + Proteins + 0.301 tRNA(Ala) + 0.262 tRNA(Arg) + 0.073 tRNA(Cys) + 0.267 tRNA(Gly) + 0.341 tRNA(Ser) + 0.225 tRNA(Lys) + 0.094 tRNA(Met) + 0.162 tRNA(Asn) + 0.194 tRNA(Ile) + 0.257 tRNA(Val) + 0.209 tRNA(Asp) + 0.105 tRNA(Tyr) + 0.502 tRNA(Trp) + 0.122 tRNA(Pro) + 0.147 tRNA(Gln) + 0.094 tRNA(His) + 0.377 tRNA(Leu) + 0.156 tRNA(Phe) + 0.192 tRNA(Thr)  (chloroplast)

4. Magnesium Exchange
   Magnesium_cation [cytosol] <-> Magnesium_cation [chloroplast]

5. Convert general glucose to alpha-glucose
   Glucose -> alpha-D-Glucose  (chloroplast)

6. Convert general glucose to beta-glucose
   Glucose -> beta-D-Glucose  (chloroplast)

7. ATP pyrophosphohydrolase, EC 3.1.4.1, 3.6.1.8, 3.6.1.9
   H2O, water + Adenosine 5-triphosphate -> Diphosphate, Pyrophosphate + Adenosine 5-monophosphate + H+, proton  (chloroplast)

8. NADPH:NAD+ oxidoreductase, EC 1.6.1.1, 1.6.1.2, 1.6.1.3
   Nicotinamide adenine dinucleotide + Nicotinamide adenine dinucleotide phosphate - reduced <-> Nicotinamide adenine dinucleotide - reduced + Nicotinamide adenine dinucleotide phosphate  (chloroplast)

9. nucelotidePool (biomass)
   0.31 dATP + 0.18 dGTP + 0.16 dTTP + 0.19 dCTP + 0.16 dUTP <-> Nucleotides lump metabolite  (chloroplast)

10. Pool for B6 vitamers
   Pyridoxamine phosphate + Pyridoxal phosphate + Pyridoxine phosphate + Pyridoxine + Pyridoxal + Pyridoxamine <-> B6 vitamers  (chloroplast)
   Genes: PSEUDO

11. precursorPool (biomass)
   0.1 Glutathione [chloroplast] + 0.1 5,6,7,8-Tetrahydrofolate [chloroplast] + 0.1 Geranyl_diphosphate [chloroplast] + 0.1 Geranylgeranyl_diphosphate [chloroplast] + 0.1 Tetrahydropteroyltri-L-glutamate [chloroplast] + 0.1 Plastoquinone-9 [chloroplast] + 0.1 Xanthoxin [cytosol] + 0.1 4-Aminobenzoate; p-ABA [cytosol] + 0.1 trans-Zeatin riboside [cytosol] + 0.1 FMN; Riboflavin-5-phosphate [chloroplast] + 0.1 FAD; Flavin adenine dinucleotide [chloroplast] + 0.1 Riboflavin [cytosol] + 0.1 Thiamin monophosphate [chloroplast] + 0.1 S-Sulfo-L-cysteine [chloroplast] + 0.1 Phylloquinone [chloroplast] + 0.1 Isoprene [chloroplast] + 0.1 Isochorismate [cytosol] + 0.1 Strigol [cytosol] + 0.1 ent-Kaurene [cytosol] + 0.1 alpha-Tocopherol [cytosol] + B6 vitamers [chloroplast] + 0.1 Melatonin precursor export pseudo metabolite [chloroplast] <-> Secondary metabolites and precursors prod. in chloroplast [chloroplast]

Boundary reactions, chloroplast, leaves the system: H+, proton; H2O, water; (2E,4E,6E)-7-Hydroxy-4-methylhepta-2,4,6-trienal; beta-Ionone.